EMBL GEMs Serratia rubidaea 1122, a genome-scale metabolic model of Serratia rubidaea 1122: subsystems with one or two reactions
The model file names no subsystems; reactions are grouped by the subsystem or pathway that their identifiers have in BiGG, VMH, KEGG or MetaCyc, so a group may be only a fragment of its pathway.

- CoA + 3-Oxoadipyl-CoA → Acetyl-CoA + Succinyl-CoA in the cytosol. 3-oxoadipyl-CoA thiolase (EC 2.3.1.174), encoded by WP_061322802.1 or WP_061322848.1.
Subsystem: Benzoate degradation

- 4-Aminobutanal + H2O + NADP+ → 4-Aminobutanoate + 2 H+ + NADPH in the cytosol. 4-Aminobutyraldehyde:NAD+ oxidoreductase (EC 1.2.1.3), encoded by WP_061322496.1 or WP_099050041.1.
Subsystem: Urea cycle and metabolism of amino groups

- (S)-2-Acetolactate + H+ → CO2 + R Acetoin in the cytosol. Acetolactate decarboxylase (EC 4.1.1.5), encoded by budA.
Subsystem: Carbohydrate Metabolism

- H+ + Trans-Hex-2-enoyl-CoA + NADH → Hexanoyl-CoA (n-C6:0CoA) + NAD+ in the cytosol. Acyl-CoA dehydrogenase (hexanoyl-CoA) (EC 1.3.1.44), encoded by WP_061324884.1.
- ATP + CoA + Tetradecanoate (n-C14:0) → AMP + Diphosphate + Tetradecanoyl-CoA (n-C14:0CoA) in the cytosol. Fatty acid  CoA ligase  tetradecanoate, encoded by WP_061325583.1.
Subsystem: Fatty Acid Degradation

- CoA + H2O → 2 H+ + Pantetheine 4'-phosphate + Adenosine 3',5'-bisphosphate in the cytosol. Acyl Carrier Protein Synthase (EC 3.6.1.-), encoded by WP_061323138.1.
- 2 S-Adenosyl-L-methionine + Coproporphyrinogen III + 2 NADPH + 2 Ferredoxin (oxidized form 4:2) → 2 CO2 + 2 5'-Deoxyadenosine + 2 H+ + 2 L-Methionine + 2 NADP+ + Protoporphyrinogen IX + 2 Ferredoxin (reduced form 4:2) in the cytosol. Oxygen Independent coproporphyrinogen-III oxidase, encoded by WP_061322090.1.
Subsystem: Vitamins and Cofactor Biosynthesis

- Formaldehyde + H2O + NAD+ → Formate + 2 H+ + NADH in the cytosol. Aldehyde dehydrogenase  formaldehyde  NAD (EC 1.2.1.46), encoded by WP_061322002.1 or WP_061322395.1.
Subsystem: Redox Metabolism

- ATP [cytosol] + H2O [cytosol] + L-Arginine [extracellular space] → ADP [cytosol] + L-Arginine [cytosol] + H+ [cytosol] + Phosphate [cytosol]. L-arginine transport via ABC system (EC 3.6.3.21), encoded by (I6G83_RS10935 and WP_061324941.1 and WP_061325673.1) or (artM and artP and WP_061324484.1 and WP_061324485.1) or (hisP and I6G83_RS23165 and I6G83_RS23170 and WP_061324671.1).
- ATP [cytosol] + H2O [cytosol] + L-Lysine [extracellular space] → ADP [cytosol] + H+ [cytosol] + L-Lysine [cytosol] + Phosphate [cytosol]. L-lysine transport via ABC system (EC 3.6.3.21), encoded by hisP and I6G83_RS23165 and I6G83_RS23170 and WP_061324671.1.
Subsystem: ATP-driven transport

- Ornithine [cytosol] + L-Arginine [extracellular space] ⇌ L-Arginine [cytosol] + Ornithine [extracellular space]. Arginine/ornithine antiporter, encoded by WP_061323954.1.
Subsystem: ARG transport

- Betaine aldehyde + H2O + NAD+ → Glycine betaine + 2 H+ + NADH in the cytosol. Betaine-aldehyde dehydrogenase (EC 1.2.1.8), encoded by WP_061322395.1 or WP_061324565.1.
- Hydrogen sulfide + L-Serine → L-Cysteine + H2O in the cytosol. L-cysteine (EC 4.2.1.22), encoded by WP_061324498.1.
Subsystem: Glycine, serine and threonine metabolism

- Betaine aldehyde + H2O + NADP+ → Glycine betaine + 2 H+ + NADPH in the cytosol. Betaine-aldehyde dehydrogenase (EC 1.2.1.8), encoded by WP_061322395.1 or WP_061324565.1.
Subsystem: Alternate Carbon and Nitrogen source, Amines and Polyamines Metabolism

- Choline + NAD+ → Betaine aldehyde + H+ + NADH in the cytosol. Choline dehydrogenase (EC 1.1.1.1), encoded by WP_061322528.1 or WP_061323585.1 or WP_061324564.1.
Subsystem: Other Amino Acid Metabolism

- CMP + CTP ⇌ 2 CDP in the cytosol. Adenylate kinase, encoded by WP_061324796.1.
- CTP + DCMP ⇌ CDP + DCDP in the cytosol. Adenylate kinase, encoded by WP_061324796.1.
Subsystem: Nucleotides

- ATP + Ammonium + UTP → ADP + CTP + 2 H+ + Phosphate in the cytosol. CTP synthase  NH3 (EC 6.3.4.2), encoded by WP_061322035.1.
- H+ + H2O + 5-Methylcytosine ⇌ Ammonium + Thymine in the cytosol. 5-Methylcytosine aminohydrolase (EC 3.5.4.1), encoded by tadA.
Subsystem: Nucleotide Metabolism

- 2-Dehydro-3-deoxy-D-gluconate [extracellular space] + H+ [extracellular space] ⇌ 2-Dehydro-3-deoxy-D-gluconate [cytosol] + H+ [cytosol]. 2-dehydro-3-deoxy-D-gluconate transport via proton symport, reversible, encoded by I6G83_RS02650 or WP_061323643.1.
- H+ [extracellular space] + D-Sorbitol [extracellular space] → H+ [cytosol] + D-Sorbitol [cytosol]. D sorbitol transport in via proton symport, encoded by WP_015673778.1.
Subsystem: Secondary transporters

- CoA + 2 H2O + 1,2-Dihydroxy-1,2-dihydrophenylacetyl-CoA → (3S)-3-Hydroxyadipyl-CoA + Acetyl-CoA + H+ + H2 in the cytosol. 1,2-Dihydroxy-1,2-dihydrophenylacetyl-CoA Hydratase/Isomerase/Ketothiolase complex, encoded by WP_061322802.1 and WP_061322806.1 and WP_061322815.1.
Subsystem: Phenylacetyl-CoA pathway

- D-Fructose 1-phosphate ⇌ Dihydroxyacetone phosphate + D-Glyceraldehyde in the cytosol. D Fructose 1 phosphate D glyceraldehyde 3 phosphate lyase (EC 4.1.2.13), encoded by WP_061323427.1.
- NAD+ + D-Sorbitol → D-Fructose + H+ + NADH in the cytosol. D sorbitol dehydrogenase  D fructose producing (EC 1.1.1.15), encoded by WP_099050017.1.
Subsystem: Fructose and mannose metabolism

- Formate + NAD+ → CO2 + NADH in the cytosol. Formate dehydrogenase (EC 1.2.1.2), encoded by WP_061322856.1 and WP_061325489.1.
Subsystem: Methane metabolism

- CO2 + H+ + Ferredoxin (reduced form 4:2) → Formate + Ferredoxin (oxidized form 4:2) in the cytosol. Formate Dehydrogenase(Ferredoxin dependent), encoded by WP_061325026.1.
Subsystem: Wood Ljungadhl Pathway

- 2 Flavodoxin semi oxidized + NADPH → 2 Flavodoxin reduced + H+ + NADP+ in the cytosol. Flavodoxin reductase (NADPH), encoded by fldA and WP_061321862.1.
Subsystem: Iron uptake and metabolism

- FMN + H+ + NADPH → NADP+ + Flavin mononucleotide reduced in the cytosol. FMN reductase  NADPH dependent, no gene assigned.
Subsystem: Membrane bioenergetics

- FAD [cytosol] + D-Gluconate [periplasm] ⇌ FADH2 [cytosol] + 2-Dehydro-D-gluconate [periplasm]. GADktpp (EC 1.1.99.3), encoded by WP_061324157.1 and WP_061325575.1.
Subsystem: Glycolysis

- (R)-S-Lactoylglutathione ⇌ Reduced glutathione + Methylglyoxal in the cytosol. Glyoxalase I; Ni-dependent (EC 4.4.1.5), encoded by gloA.
Subsystem: Calvin cycle/Pentose phosphate pathway

- Guanosine + H2O → Guanine + D-Ribose in the cytosol. Gnnuc (EC 3.2.2.8), encoded by WP_061321979.1.
Subsystem: Purine metabolism

- 2 Reduced glutathione + Hydrogen peroxide → Oxidized glutathione + 2 H2O in the cytosol. Glutathione peridoxase (EC 1.11.1.9), encoded by I6G83_RS16955 or WP_061324125.1.
Subsystem: Glutathione metabolism

- 2-Hydroxyhepta-2-4-dienedioate ⇌ 2-Oxohept-3-ene-1,7-dioate in the cytosol. 2-hydroxyhepta-2,4-diene-1,7-dioate isomerase, encoded by WP_015670781.1 or I6G83_RS09895.
- H2O + 2-Oxohept-3-ene-1,7-dioate → 2,4-Dihydroxyhept-2-enedioate in the cytosol. 2-oxo-hept-3-ene-1,7-dioate hydratase (EC 4.2.1.-), encoded by hpaH or I6G83_RS03770.
Subsystem: Tyrosine metabolism

- Myo-Inositol + NAD+ → H+ + NADH + 2-Inosose in the cytosol. Inositol 2-dehydrogenase (EC 1.1.1.18), encoded by I6G83_RS05730 or WP_061323497.1.
Subsystem: Central Metabolism

- H2O + Maltose → 2 D-Glucose in the cytosol. Alpha glucosidase (EC 3.2.1.20), encoded by WP_061323853.1.
Subsystem: Starch and sucrose metabolism

- 2-C-methyl-D-erythritol 2,4-cyclodiphosphate + H+ → 1-hydroxy-2-methyl-2-(E)-butenyl 4-diphosphate + H2O in the cytosol. 2C-methyl-D-erythritol 2,4 cyclodiphosphate dehydratase, encoded by ispG.
Subsystem: Polyprenyl Metabolism

- D-Glucose 6-phosphate → 1D-myo-Inositol 1-phosphate in the cytosol. Myo Inositol 1 phosphate synthase (EC 5.5.1.4), encoded by WP_061321686.1 or WP_099050069.1.
Subsystem: Inositol phosphate metabolism

- CoA + NAD+ + Propanal ⇌ H+ + NADH + Propanoyl-CoA in the cytosol. Methylmalonate-semialdehyde dehydrogenase (propanol) (EC 1.2.1.87), no gene assigned.
Subsystem: 1 2 Propanediol Catabolism

- CoA + Malonate semialdehyde + NAD+ → Acetyl-CoA + CO2 + NADH in the cytosol. Methylmalonate-semialdehyde dehydrogenase (malonic semialdehyde) (EC 1.2.1.27), encoded by I6G83_RS05755.
Subsystem: Inositol Metabolism

- 4.5 H+ [cytosol] + NADH [cytosol] + Ubiquinone-8 [cytosol] → NAD+ [cytosol] + Ubiquinol-8 [cytosol] + 3.5 H+ [extracellular space]. NADH dehydrogenase (ubiquinone-8 & 3.5 protons) (EC 1.6.5.3), encoded by nuoK and nuoN and nuoM and WP_015673150.1 and nuoJ and nuoI and nuoE and nuoC and I6G83_RS23040 and nuoA and nuoH and nuoF and WP_099050068.1.
- H+ + NADPH + Succinyl-CoA ⇌ CoA + NADP+ + Succinic semialdehyde in the cytosol. Succinyl-coA reductase (NADPH) (EC 1.2.1.76), encoded by I6G83_RS04025.
Subsystem: Oxidoreduction of electron transfer metabolites

- H+ + Ammonia ⇌ Ammonium in the cytosol. Ammomnium proton dissociation, spontaneous (no gene).
Subsystem: Other

- ATP + H2O → ADP + H+ + Phosphate in the cytosol. Nucleoside-triphosphatase (ATP) (EC 3.6.4.9), encoded by ftsH or WP_061321598.1 or WP_061322539.1.
- ATP + H2O → ADP + H+ + Phosphate in the cytosol. ATP maintenance requirement (EC 3.6.1.15, 3.6.1.3, 3.6.1.5), spontaneous (no gene).
Subsystem: Biomass and maintenance functions

- Nitrate + Reduced thioredoxin → H2O + Nitrite + Oxidized thioredoxin in the cytosol. NTRARz, encoded by I6G83_RS11940.
Subsystem: Nitrite metabolism

- ATP [cytosol] + H2O [cytosol] + Ornithine [extracellular space] → ADP [cytosol] + H+ [cytosol] + Ornithine [cytosol] + Phosphate [cytosol]. Ornithine transport via ABC system (EC 3.6.3.21), encoded by hisP and I6G83_RS23165 and I6G83_RS23170 and WP_061324671.1.
Subsystem: ORN transport

- N2-Acetyl-L-ornithine + L-Glutamate ⇌ N-Acetyl-L-glutamate + Ornithine in the cytosol. Ornithine transacetylase (EC 2.3.1.35), encoded by WP_061321946.1.
- L-Homoserine + O-Phospho-L-serine → O-Phospho-L-homoserine + L-Serine in the cytosol. Phosphoserine:homoserine phosphotransferase, encoded by yrfG.
Subsystem: Amino Acid Metabolism

- H+ + Oxalate → CO2 + Formate in the cytosol. Oxalate decarboxylase (EC 4.1.1.2), encoded by WP_061324727.1.
Subsystem: Photorespiration/Glyoxylate Degredation

- H2 + O2 + Phenylacetyl-CoA → 1,2-Dihydroxy-1,2-dihydrophenylacetyl-CoA in the cytosol. Phenylacetyl-CoA oxygenase/reductase, encoded by paaB and paaC and WP_061322810.1 and WP_061322811.1 and WP_061322813.1.
Subsystem: Phenylalanine metabolism

- ATP + Diphosphate → ADP + Inorganic triphosphate in the cytosol. Polyphosphate kinase, encoded by WP_061322584.1.
- ATP + Phosphate → ADP + Diphosphate in the cytosol. Polyphosphate kinase, encoded by WP_061322584.1.
Subsystem: Respiration

- O2 + Pyridoxine → Hydrogen peroxide + Pyridoxal in the cytosol. Pyridoxine oxidase (EC 1.4.3.5), encoded by WP_061321596.1.
Subsystem: Vitamin B6 metabolism

- H2O + Raffinose → D-Fructose + Melibiose in the cytosol. Raffinose hydrolyzing enzyme (EC 3.2.1.26), encoded by WP_061322209.1 or WP_061324210.1.
Subsystem: Raffinose Metabolism

- H2O + Raffinose → D-Fructose + Melibiose in the periplasm. Raffinose hydrolase (EC 3.2.1.26), encoded by WP_061324210.1.
Subsystem: Alternate Carbon source

- 4 H+ + Succinyl-CoA + Benzoate ⇌ Succinate + Benzoyl-CoA in the cytosol. Succinyl:benzoate CoA transferase, encoded by WP_061322495.1.
- 4-Hydroxybenzoate + Succinyl-CoA ⇌ Succinate + 4 hydroxybenoyl CoA in the cytosol. Succinyl:4-hydroxybenzoate CoA transferase, encoded by WP_061322495.1.
Subsystem: Aromatic Compound degradation

- ATP [cytosol] + H2O [cytosol] + Succinate [extracellular space] → ADP [cytosol] + H+ [cytosol] + Phosphate [cytosol] + Succinate [cytosol]. Succinate transport via ABC system, encoded by I6G83_RS03710.
Subsystem: SUCC transport

- Succinate [cytosol] + Fumarate [extracellular space] ⇌ Fumarate [cytosol] + Succinate [extracellular space]. Succinate:fumarate antiporter, encoded by I6G83_RS08570 or WP_061324540.1 or WP_061324916.1.
Subsystem: FUM transport

- Hydrogen peroxide + Reduced thioredoxin → 2 H2O + Oxidized thioredoxin in the cytosol. Hydrogen peroxide reductase (thioredoxin) (EC 1.11.1.16), encoded by I6G83_RS16955 or (trxA and WP_061322593.1) or (WP_061322497.1 and WP_061322593.1).
Subsystem: Cofactor and Prosthetic Group Metabolism

- H2O + Thiamin → 4-Amino-5-hydroxymethyl-2-methylpyrimidine + 4-Methyl-5-(2-hydroxyethyl)-thiazole + H+ in the cytosol. Thiaminase (EC 3.5.99.2), no gene assigned.
Subsystem: Thiamine metabolism

- 2-Oxoglutarate + L-Tryptophan ⇌ L-Glutamate + Indolepyruvate in the cytosol. Tryptophan transaminase (EC 2.6.1.27), encoded by gsiC or WP_061321693.1 or WP_061321992.1 or WP_061322294.1 or WP_061323098.1 or WP_061324165.1 or WP_082763305.1.
Subsystem: Tryptophan metabolism

- 2 H2O + O2 + Urate → Allantoin + CO2 + Hydrogen peroxide in the cytosol. Uricase (EC 1.7.3.3), encoded by WP_015671848.1 and WP_061324416.1 and WP_061324418.1 and WP_061324419.1.
Subsystem: Nucleotides and nucleic acids